Purine metabolism in Anaerococcus tetradius
Subsystem of 33036.3 (emmamglass/ProbioticsAndWomensHealth), a genome-scale metabolic model of Anaerococcus tetradius. It holds 60 reactions and 68 genes.
The model file names no subsystems; reactions are grouped by the subsystem or pathway that their identifiers have in BiGG, VMH, KEGG or MetaCyc, so a group may be only a fragment of its pathway.
Identifiers like apr:Apre_1004 are KEGG genes, often of other species, which seem to stand in for this genome's matching genes.

1. Diphosphate 5-Phospho-Alpha-D-Ribosyltransferase, EC 2.4.2.22, 2.4.2.7, 2.4.2.8
   Guanine + PRPP → GMP + PPi + H+  (cytosol)
   Genes: apr:Apre_1004 or apr:Apre_0623 or syf:Synpcc7942_2454 or apr:Apre_0380

2. 5'-AMP nucleotidase, EC 3.1.3.5
   H2O + GMP ⇌ Guanosine + Phosphate  (cytosol)
   Genes: balt:CFN77_04650 or ibu:IB211_02953c or mdv:C5Q96_06450 or bih:BIP78_1623

3. Guanylate Kinase, EC 2.7.4.8
   ATP + H+ + GMP ⇌ ADP + GDP  (cytosol)
   Genes: apr:Apre_0962

4. 1-(5'-Phosphoribosyl)-5-Amino-4-Imidazolecarboxamide:Pyrophosphate Phosphoribosyltransferase, EC 2.4.2.7
   5-Amino-4-imidazolecarboxyamide + PRPP → AICAR + PPi + H+  (cytosol)
   Genes: apr:Apre_1004 or syf:Synpcc7942_2454

5. 10-Formyltetrahydrofolate:5'-phosphoribosyl-5-amino-4-, EC 2.1.2.3
   10-Formyltetrahydrofolate + AICAR ⇌ FAICAR + Tetrahydrofolate  (cytosol)
   Genes: apr:Apre_1108

6. Phosphoribosylglycinamide Formyltransferase, EC 2.1.2.2
   10-Formyltetrahydrofolate + GAR ⇌ H+ + Tetrahydrofolate + N-Formyl-GAR  (cytosol)
   Genes: apr:Apre_1109

7. Phosphoribosylformylglycinamidine Synthase, EC 6.3.5.3
   H2O + ATP + L-Glutamine + N-Formyl-GAR → 5'-Phosphoribosylformylglycinamidine + ADP + Phosphate + L-Glutamate + H+  (cytosol)
   Genes: apr:Apre_1107

8. Phosphoribosylformylglycinamidine Cyclo-Ligase, EC 6.3.3.1
   ATP + 5'-Phosphoribosylformylglycinamidine ⇌ AIR + ADP + Phosphate + H+  (cytosol)
   Genes: apr:Apre_1104

9. IMP 1,2-hydrolase (decyclizing), EC 2.1.2.3, 3.5.4.10
   FAICAR → H2O + IMP  (cytosol)
   Genes: apr:Apre_1108

10. 5'-AMP nucleotidase, EC 3.1.3.5, 3.1.3.99
   H2O + IMP ⇌ Inosine + Phosphate  (cytosol)
   Genes: balt:CFN77_04650 or ibu:IB211_02953c or mdv:C5Q96_06450 or bih:BIP78_1623

11. IMP dehydrogenase, EC 1.1.1.205
   H2O + NAD + IMP ⇌ NADH + H+ + XMP  (cytosol)
   Genes: sje:AAV35_013710 or apr:Apre_1106

12. Xanthosine 5'-Phosphate Phosphohydrolase, EC 3.1.3.5
   H2O + XMP → Xanthosine + Phosphate  (cytosol)
   Genes: balt:CFN77_04650 or ibu:IB211_02953c or mdv:C5Q96_06450 or bih:BIP78_1623

13. Gmp Synthetase, EC 6.3.4.1, 6.3.5.2
   ATP + NH3 + XMP → PPi + AMP + 3 H+ + GMP  (cytosol)
   Genes: apr:Apre_0337

14. GMP synthase, EC 6.3.5.2
   H2O + ATP + L-Glutamine + XMP → PPi + AMP + L-Glutamate + 3 H+ + GMP  (cytosol)
   Genes: apr:Apre_0337

15. Sulfate Adenylyltransferase, EC 2.7.7.4
   PPi + APS → Sulfate + ATP  (cytosol)
   Genes: aoz:HUE56_19560 or gob:Gobs_4662 or brk:CWS35_01960 or cad:Curi_c25190 or rpd:RPD_1153 or hhl:Halha_2370 or rop:ROP_09870

16. Adenylylsulfate Kinase, EC 2.7.1.25
   ATP + APS ⇌ ADP + 3-phosphoadenylylsulfate + H+  (cytosol)
   Genes: aoz:HUE56_19560 or gob:Gobs_4662 or brk:CWS35_01960 or cad:Curi_c25190 or rpd:RPD_1153 or hhl:Halha_2370 or rop:ROP_09870

17. Phosphoribosylaminoimidazole-Succinocarboxamide Synthetase, EC 6.3.2.6
   L-Aspartate + 5'-Phosphoribosyl-4-carboxy-5-aminoimidazole + ATP → SAICAR + ADP + Phosphate + 2 H+  (cytosol)
   Genes: apr:Apre_1103

18. 3.6.4.9-RXN, EC 3.6.1.15, 3.6.1.3, 3.6.1.5
   H2O + ATP → ADP + Phosphate + H+  (cytosol)
   Genes: apr:Apre_0987 or dvl:Dvul_0060 or saf:SULAZ_1426 or cbla:CBLAS_0743 or aaxa:NCTC10138_00241 or ntr:B0W44_07835

19. 2'-Deoxyguanosine 5'-diphosphate:oxidized-thioredoxin, EC 1.17.4.1
   GDP + trdrd ⇌ dGDP + H2O + trdox  (cytosol)
   Genes: pbq:C3V37_05905 or apr:Apre_1700 or apr:Apre_1696

20. dATP:pyruvate O2-phosphotransferase, EC 2.7.1.40
   Phosphoenolpyruvate + H+ + dGDP ⇌ dGTP + Pyruvate  (cytosol)
   Genes: apr:Apre_0677

21. GTP:pyruvate 2-O-phosphotransferase, EC 2.7.1.40
   GDP + Phosphoenolpyruvate + H+ ⇌ Pyruvate + GTP  (cytosol)
   Genes: apr:Apre_0677

22. dATP:pyruvate 2-O-phosphotransferase, EC 2.7.1.40
   Phosphoenolpyruvate + H+ + dADP ⇌ dATP + Pyruvate  (cytosol)
   Genes: apr:Apre_0677

23. 2'-Deoxyguanosine 5'-triphosphate diphosphohydrolase, EC 3.6.1.-, 3.6.1.19
   H2O + dGTP → PPi + 2 H+ + dGMP  (cytosol)
   Genes: ntr:B0W44_04475 or apr:Apre_0898

24. 2'-Deoxyguanosine 5'-monophosphate phosphohydrolase, EC 3.1.3.5
   dGMP + H2O → Deoxyguanosine + Phosphate  (cytosol)
   Genes: balt:CFN77_04650 or ibu:IB211_02953c or mdv:C5Q96_06450 or bih:BIP78_1623

25. Dgmp Phosphotransferase, EC 2.7.4.12, 2.7.4.8
   ATP + H+ + dGMP ⇌ ADP + dGDP  (cytosol)
   Genes: apr:Apre_0962

26. 2'-Deoxyadenosine 5'-diphosphate:oxidized-thioredoxin, EC 1.17.4.1
   ADP + trdrd ⇌ dADP + H2O + trdox  (cytosol)
   Genes: pbq:C3V37_05905 or apr:Apre_1700 or apr:Apre_1696

27. Atp:Damp Phosphotransferase, EC 2.7.4.11, 2.7.4.3
   ATP + H+ + dAMP ⇌ ADP + dADP  (cytosol)
   Genes: apr:Apre_1553

28. 5'-Nucleotidase, EC 3.1.3.5
   H2O + AMP → Adenosine + Phosphate  (cytosol)
   Genes: balt:CFN77_04650 or ibu:IB211_02953c or mdv:C5Q96_06450 or bih:BIP78_1623

29. Purine Nucleoside Phosphorylase, EC 2.4.2.1
   Phosphate + Adenosine ⇌ Adenine + Ribose 1-phosphate  (cytosol)
   Genes: apr:Apre_0971

30. ADENPRIBOSYLTRAN-RXN, EC 2.4.2.7, 2.4.2.8
   PRPP + Adenine → AMP + PPi + H+  (cytosol)
   Genes: apr:Apre_1004 or apr:Apre_0623 or syf:Synpcc7942_2454

31. Deoxyadenosine:orthophosphate ribosyltransferase, EC 2.4.2.1
   Adenine + deoxyribose-1-phosphate → Phosphate + Deoxyadenosine  (cytosol)
   Genes: apr:Apre_0971

32. Adenine aminohydrolase, EC 3.5.4.2
   H2O + H+ + Adenine ⇌ NH3 + HYXN  (cytosol)
   Genes: psor:RSJ16_11515

33. Hypoxanthine Phosphoribosyltransferase, EC 2.4.2.8
   HYXN + PRPP → IMP + PPi + H+  (cytosol)
   Genes: apr:Apre_0623

34. Hypoxanthine:Nad+ Oxidoreductase, EC 1.17.1.4
   H2O + NAD + HYXN ⇌ NADH + H+ + XAN  (cytosol)
   Genes: apr:Apre_1423 or bsu:BSU32510 or bcl:ABC3743 or apr:Apre_1424 or mta:Moth_1999 or apr:Apre_1422

35. Xmp:Pyrophosphate Phosphoribosyltransferase, EC 2.4.2.22, 2.4.2.8
   XAN + PRPP → XMP + PPi + H+  (cytosol)
   Genes: apr:Apre_0623 or apr:Apre_0380

36. Xanthine Dehydrogenase, EC 1.1.1.204, 1.17.1.4
   H2O + NAD + XAN ⇌ Urate + NADH + H+  (cytosol)
   Genes: apr:Apre_1423 or bsu:BSU32510 or bcl:ABC3743 or apr:Apre_1424 or mta:Moth_1999 or apr:Apre_1422

37. Xanthosine:Orthophosphate Ribosyltransferase, EC 2.4.2.-, 2.4.2.1
   XAN + Ribose 1-phosphate → Phosphate + Xanthosine  (cytosol)
   Genes: apr:Apre_0971

38. Inosine:Phosphate Alpha-D-Ribosyltransferase, EC 2.4.2.1, 2.4.2.15
   HYXN + Ribose 1-phosphate → Phosphate + Inosine  (cytosol)
   Genes: apr:Apre_0971

39. Deoxyinosine:orthophosphate ribosyltransferase, EC 2.4.2.1, 2.4.2.4
   HYXN + deoxyribose-1-phosphate → Deoxyinosine + Phosphate  (cytosol)
   Genes: apr:Apre_0971

40. Purine Nucleoside Phosphorylase, EC 2.4.2.1, 2.4.2.15
   Guanine + Ribose 1-phosphate → Phosphate + Guanosine  (cytosol)
   Genes: apr:Apre_0971

41. 2'-Deoxyadenosine 5'-monophosphate phosphohydrolase, EC 3.1.3.5
   dAMP + H2O → Deoxyadenosine + Phosphate  (cytosol)
   Genes: balt:CFN77_04650 or ibu:IB211_02953c or mdv:C5Q96_06450 or bih:BIP78_1623

42. Adenylate Cyclase, Nucleus, EC 4.6.1.1
   ATP → PPi + H+ + cAMP  (cytosol)
   Genes: apr:Apre_0779 or arp:NIES39_E02730 or ter:Tery_3412 or pser:ABRG53_f005 or rbm:TEF_07415 or lbo:LBWT_16550 or aba:Acid345_2395

43. Adenosine 3',5'-Phosphate 5'-Nucleotidohydrolase, Nucleus, EC 3.1.4.17, 3.1.4.53
   cAMP + H2O → AMP + H+  (cytosol)
   Genes: eio:H9L01_08020 or fsy:FsymDg_3445 or hae:halTADL_2264 or pvr:PverR02_17575

44. Guanylate Cyclase, Nucleus, EC 4.6.1.1, 4.6.1.2
   GTP → cGMP + PPi + H+  (cytosol)
   Genes: apr:Apre_0779 or arp:NIES39_E02730 or ter:Tery_3412 or pser:ABRG53_f005 or rbm:TEF_07415 or lbo:LBWT_16550 or aba:Acid345_2395

45. 5-carboxyamino-1-(5-phospho-D-ribosyl)imidazole carboxymutase, EC 5.4.99.18
   5'-Phosphoribosyl-4-carboxy-5-aminoimidazole → 5-phosphoribosyl-5-carboxyaminoimidazole + H+  (cytosol)
   Genes: apr:Apre_1105 or mjh:JH146_0840

46. Adp-Ribose Pyrophosphatase, EC 3.6.1.-, 3.6.1.13, 3.6.1.21
   ADPribose + H2O → AMP + 2 H+ + ribose-5-phosphate  (cytosol)
   Genes: cbv:U729_2675 or apr:Apre_1026

47. Gtp Diphosphokinase, EC 2.7.6.5
   ATP + GTP ⇌ AMP + 2 H+ + Guanosine 5'-triphosphate,3'-diphosphate  (cytosol)
   Genes: apr:Apre_0910

48. Guanosine-5'-Triphosphate,3'-Diphosphate Pyrophosphatase, EC 3.6.1.11, 3.6.1.40
   Guanosine 5'-triphosphate,3'-diphosphate + H2O → Guanosine 3',5'-bis(diphosphate) + Phosphate + H+  (cytosol)
   Genes: apr:Apre_0493 or sscu:CEP64_04030 or tid:Thein_0147

49. Guanosine-3',5'-bis(diphosphate) 3'-pyrophosphohydrolase, EC 3.1.7.2
   H2O + Guanosine 3',5'-bis(diphosphate) → PPi + GDP  (cytosol)
   Genes: apr:Apre_0910

50. Deoxyguanosine:orthophosphate ribosyltransferase, EC 2.4.2.1, 2.4.2.4
   Guanine + deoxyribose-1-phosphate → Phosphate + Deoxyguanosine  (cytosol)
   Genes: apr:Apre_0971

51. Guanine Deaminase, EC 3.5.4.3
   H2O + H+ + Guanine → NH3 + XAN  (cytosol)
   Genes: csh:Closa_1021

52. APS:ATP adenylyltransferase, EC 2.7.7.53
   ATP + APS → AppppA + Sulfate + H+  (cytosol)
   Genes: tlt:OCC_09334

53. ADP:ATP adenylyltransferase, EC 2.7.7.53
   ATP + ADP → Phosphate + H+ + AppppA  (cytosol)
   Genes: tlt:OCC_09334

54. Adenylokinase, EC 2.7.4.3
   ATP + AMP + H+ ⇌ 2 ADP  (cytosol)
   Genes: apr:Apre_1553

55. Glutamine Ribosylpyrophosphate 5-Phosphate Amidotransferase, EC 2.4.2.14
   H2O + L-Glutamine + PRPP → 5-Phosphoribosylamine + PPi + L-Glutamate + H+  (cytosol)
   Genes: apr:Apre_1110

56. 2'-Deoxyinosine-5'-triphosphate pyrophosphohydrolase, EC 3.6.1.-, 3.6.1.19
   dITP + H2O → dIMP + PPi + 2 H+  (cytosol)
   Genes: ntr:B0W44_04475 or apr:Apre_0898

57. XTP pyrophosphohydrolase, EC 3.6.1.-, 3.6.1.19, 3.6.1.66
   XTP + H2O → PPi + 2 H+ + XMP  (cytosol)
   Genes: ntr:B0W44_04475 or apr:Apre_0898

58. GTP diphosphohydrolase (diphosphate-forming), EC 3.6.1.19, 3.6.1.8
   H2O + GTP → PPi + 2 H+ + GMP  (cytosol)
   Genes: ntr:B0W44_04475 or apr:Apre_0898

59. Inosine 5'-triphosphate pyrophosphohydrolase, EC 3.6.1.-, 3.6.1.19, 3.6.1.8
   H2O + ITP → PPi + 2 H+ + IMP  (cytosol)
   Genes: ntr:B0W44_04475 or apr:Apre_0898

60. ATP:carbamate phosphotransferase, EC 2.7.2.2
   ADP + 2 H+ + Carbamoylphosphate → ATP + CO2 + NH3  (cytosol)
   Genes: apr:Apre_1429